Oxidative Phosphorylation in Anaerobiospirillum succiniciproducens DSM 6400
Subsystem of EMBL GEMs Anaerobiospirillum succiniciproducens DSM 6400, a genome-scale metabolic model of Anaerobiospirillum succiniciproducens DSM 6400. It holds 23 reactions and 27 genes.
The model file names no subsystems; reactions are grouped by the subsystem or pathway that their identifiers have in BiGG, VMH, KEGG or MetaCyc, so a group may be only a fragment of its pathway.

- ADP [cytosol] + Phosphate [cytosol] + 4 H+ [periplasm] => ATP [cytosol] + 3 H+ [cytosol] + H2O [cytosol]. ATP synthase (four protons for one ATP) (periplasm) (EC 3.6.3.14), encoded by atpB and atpE and atpF and H524_RS0108625 and atpA and atpG and atpD and H524_RS0108645.
- 2 H+ [cytosol] + 0.5 O2 [cytosol] + Ubiquinol-8 [cytosol] => H2O [cytosol] + Ubiquinone-8 [cytosol] + 2 H+ [extracellular space]. Cytochrome oxidase bd (ubiquinol-8: 2 protons), encoded by cydB and H524_RS15295.
- 2 H+ [cytosol] + 0.5 O2 [cytosol] + Ubiquinol-8 [cytosol] => H2O [cytosol] + Ubiquinone-8 [cytosol] + 2 H+ [periplasm]. Cytochrome oxidase bd (ubiquinol-8: 2 protons) (periplasm), encoded by cydB and H524_RS15295.
- Fumarate + Ubiquinol-8 => Ubiquinone-8 + Succinate in the cytosol. Fumarate reductase, encoded by frdA and H524_RS0106695 and frdD and H524_RS0106690.
- Glycerol 3-phosphate + Ubiquinone-8 => Dihydroxyacetone phosphate + Ubiquinol-8 in the cytosol. Glycerol-3-phosphate dehydrogenase (ubiquinone-8), encoded by (H524_RS0107250 and glpB) or (H524_RS0107250 and glpB and glpA).
- 2-Demethylmenaquinone 8 + Glycerol 3-phosphate => 2-Demethylmenaquinol 8 + Dihydroxyacetone phosphate in the cytosol. Glycerol-3-phosphate dehydrogenase (demethylmenaquinone-8) (EC 1.1.99.5), encoded by (H524_RS0107250 and glpB) or (H524_RS0107250 and glpB and glpA).
- L-Lactate + Ubiquinone-8 => Pyruvate + Ubiquinol-8 in the cytosol. L-Lactate dehydrogenase (ubiquinone) (EC 1.1.2.3), encoded by H524_RS0110565 and H524_RS0110570 and H524_RS0110575.
- H+ + NADH + Ubiquinone-8 => NAD+ + Ubiquinol-8 in the cytosol. NADH dehydrogenase (ubiquinone-8 ), encoded by H524_RS15930.
- 2-Demethylmenaquinone 8 + H+ + NADH => 2-Demethylmenaquinol 8 + NAD+ in the cytosol. NADH dehydrogenase (demethylmenaquinone-8 & 0 protons), encoded by H524_RS15930.
- H+ + NADPH + Ubiquinone-8 => NADP+ + Ubiquinol-8 in the cytosol. NADPH Quinone Reductase (Ubiquinone-8), encoded by H524_RS0109895.
- 2-Demethylmenaquinone 8 + H+ + NADPH => 2-Demethylmenaquinol 8 + NADP+ in the cytosol. NADPH Quinone Reductase (2-Demethylmenaquinone-8), encoded by H524_RS0109895.
- NAD+ + NADPH => NADH + NADP+ in the cytosol. NAD transhydrogenase (EC 1.6.1.3), encoded by H524_RS0103900 and pntB.
- NADH [cytosol] + NADP+ [cytosol] + 2 H+ [extracellular space] => 2 H+ [cytosol] + NAD+ [cytosol] + NADPH [cytosol]. NAD(P) transhydrogenase (EC 1.6.1.1), encoded by H524_RS0103900 and pntB.
- NADH [cytosol] + NADP+ [cytosol] + 2 H+ [periplasm] => 2 H+ [cytosol] + NAD+ [cytosol] + NADPH [cytosol]. NAD(P) transhydrogenase (periplasm) (EC 1.6.1.1), encoded by H524_RS0103900 and pntB.
- H+ + NADPH + Oxidized thioredoxin => NADP+ + Reduced thioredoxin in the cytosol. Thioredoxin reductase (NADPH) (EC 1.8.1.9), encoded by H524_RS0101685 or trxB or (trxA and trxB).
- 2 H+ [cytosol] + Menaquinol 8 [cytosol] + 0.5 O2 [cytosol] => H2O [cytosol] + Menaquinone 8 [cytosol] + 2 H+ [periplasm]. Cytochrome oxidase bd (menaquinol-8: 2 protons) (periplasm), encoded by cydB and H524_RS15295.
- Glycerol 3-phosphate + Menaquinone 8 => Dihydroxyacetone phosphate + Menaquinol 8 in the cytosol. Glycerol-3-phosphate dehydrogenase (menaquinone-8), encoded by (H524_RS0107250 and glpB) or (H524_RS0107250 and glpB and glpA).
- Menaquinol 8 [cytosol] + Dimethyl sulfoxide [periplasm] => Menaquinone 8 [cytosol] + Dimethyl sulfide [periplasm] + H2O [periplasm]. Dimethyl sulfoxide reductase (Menaquinol 8) (periplasm), no gene assigned.
- L-Lactate + Menaquinone 8 => Menaquinol 8 + Pyruvate in the cytosol. L-Lactate dehydrogenase (menaquinone) (EC 1.1.2.3), encoded by H524_RS0110565 and H524_RS0110570 and H524_RS0110575.
- Menaquinol 8 [cytosol] + Tetrathionate [periplasm] => Menaquinone 8 [cytosol] + 2 H+ [periplasm] + 2 Thiosulfate [periplasm]. Tetrathionate Dehydrogenase menaquinone 8  periplasm, no gene assigned.
- H+ + Menaquinone 8 + NADH => Menaquinol 8 + NAD+ in the cytosol. NADH dehydrogenase (menaquinone-8 & 0 protons), encoded by H524_RS15930.
- Menaquinol 8 [cytosol] + H+ [periplasm] + Trimethylamine N-oxide [periplasm] => Menaquinone 8 [cytosol] + H2O [periplasm] + Trimethylamine [periplasm]. Trimethylamine N-oxide reductase (menaquinol 8) (periplasm), no gene assigned.
- H+ + Menaquinone 8 + NADPH => Menaquinol 8 + NADP+ in the cytosol. NADPH Quinone Reductase (Menaquinone-8), encoded by H524_RS0109895.